One subsystem of The Consensus Genome-Scale Metabolic Model of Yeast (hongzhonglu/digital_cell_course), a genome-scale metabolic model of Saccharomyces cerevisiae S288C: 32 reactions and 1 gene.

1. diglyceride (1-16:0, 2-16:1) transport, ER membrane-Golgi membrane
   diglyceride (1-16:0, 2-16:1) [endoplasmic reticulum membrane] <-> diglyceride (1-16:0, 2-16:1) [Golgi membrane]

2. diglyceride (1-16:1, 2-16:1) transport, ER membrane-Golgi membrane
   diglyceride (1-16:1, 2-16:1) [endoplasmic reticulum membrane] <-> diglyceride (1-16:1, 2-16:1) [Golgi membrane]

3. diglyceride (1-18:0, 2-16:1) transport, ER membrane-Golgi membrane
   diglyceride (1-18:0, 2-16:1) [endoplasmic reticulum membrane] <-> diglyceride (1-18:0, 2-16:1) [Golgi membrane]

4. diglyceride (1-18:1, 2-16:1) transport, ER membrane-Golgi membrane
   diglyceride (1-18:1, 2-16:1) [endoplasmic reticulum membrane] <-> diglyceride (1-18:1, 2-16:1) [Golgi membrane]

5. diglyceride (1-16:0, 2-18:1) transport, ER membrane-Golgi membrane
   diglyceride (1-16:0, 2-18:1) [endoplasmic reticulum membrane] <-> diglyceride (1-16:0, 2-18:1) [Golgi membrane]

6. diglyceride (1-16:1, 2-18:1) transport, ER membrane-Golgi membrane
   diglyceride (1-16:1, 2-18:1) [endoplasmic reticulum membrane] <-> diglyceride (1-16:1, 2-18:1) [Golgi membrane]

7. diglyceride (1-18:0, 2-18:1) transport, ER membrane-Golgi membrane
   diglyceride (1-18:0, 2-18:1) [endoplasmic reticulum membrane] <-> diglyceride (1-18:0, 2-18:1) [Golgi membrane]

8. diglyceride (1-18:1, 2-18:1) transport, ER membrane-Golgi membrane
   diglyceride (1-18:1, 2-18:1) [endoplasmic reticulum membrane] <-> diglyceride (1-18:1, 2-18:1) [Golgi membrane]

9. phosphatidate (1-16:0, 2-16:1) transport, ER membrane-Golgi membrane
   phosphatidate (1-16:0, 2-16:1) [endoplasmic reticulum membrane] <-> phosphatidate (1-16:0, 2-16:1) [Golgi membrane]

10. phosphatidate (1-16:1, 2-16:1) transport, ER membrane-Golgi membrane
   phosphatidate (1-16:1, 2-16:1) [endoplasmic reticulum membrane] <-> phosphatidate (1-16:1, 2-16:1) [Golgi membrane]

11. phosphatidate (1-18:0, 2-16:1) transport, ER membrane-Golgi membrane
   phosphatidate (1-18:0, 2-16:1) [endoplasmic reticulum membrane] <-> phosphatidate (1-18:0, 2-16:1) [Golgi membrane]

12. phosphatidate (1-18:1, 2-16:1) transport, ER membrane-Golgi membrane
   phosphatidate (1-18:1, 2-16:1) [endoplasmic reticulum membrane] <-> phosphatidate (1-18:1, 2-16:1) [Golgi membrane]

13. phosphatidate (1-16:0, 2-18:1) transport, ER membrane-Golgi membrane
   phosphatidate (1-16:0, 2-18:1) [endoplasmic reticulum membrane] <-> phosphatidate (1-16:0, 2-18:1) [Golgi membrane]

14. phosphatidate (1-16:1, 2-18:1) transport, ER membrane-Golgi membrane
   phosphatidate (1-16:1, 2-18:1) [endoplasmic reticulum membrane] <-> phosphatidate (1-16:1, 2-18:1) [Golgi membrane]

15. phosphatidate (1-18:0, 2-18:1) transport, ER membrane-Golgi membrane
   phosphatidate (1-18:0, 2-18:1) [endoplasmic reticulum membrane] <-> phosphatidate (1-18:0, 2-18:1) [Golgi membrane]

16. phosphatidate (1-18:1, 2-18:1) transport, ER membrane-Golgi membrane
   phosphatidate (1-18:1, 2-18:1) [endoplasmic reticulum membrane] <-> phosphatidate (1-18:1, 2-18:1) [Golgi membrane]

17. 1-phosphatidyl-1D-myo-inositol (1-16:0, 2-16:1) transport, ER membrane-Golgi membrane
   1-phosphatidyl-1D-myo-inositol (1-16:0, 2-16:1) [endoplasmic reticulum membrane] <-> 1-phosphatidyl-1D-myo-inositol (1-16:0, 2-16:1) [Golgi membrane]

18. 1-phosphatidyl-1D-myo-inositol (1-16:1, 2-16:1) transport, ER membrane-Golgi membrane
   1-phosphatidyl-1D-myo-inositol (1-16:1, 2-16:1) [endoplasmic reticulum membrane] <-> 1-phosphatidyl-1D-myo-inositol (1-16:1, 2-16:1) [Golgi membrane]

19. 1-phosphatidyl-1D-myo-inositol (1-18:0, 2-16:1) transport, ER membrane-Golgi membrane
   1-phosphatidyl-1D-myo-inositol (1-18:0, 2-16:1) [endoplasmic reticulum membrane] <-> 1-phosphatidyl-1D-myo-inositol (1-18:0, 2-16:1) [Golgi membrane]

20. 1-phosphatidyl-1D-myo-inositol (1-18:1, 2-16:1) transport, ER membrane-Golgi membrane
   1-phosphatidyl-1D-myo-inositol (1-18:1, 2-16:1) [endoplasmic reticulum membrane] <-> 1-phosphatidyl-1D-myo-inositol (1-18:1, 2-16:1) [Golgi membrane]

21. 1-phosphatidyl-1D-myo-inositol (1-16:0, 2-18:1) transport, ER membrane-Golgi membrane
   1-phosphatidyl-1D-myo-inositol (1-16:0, 2-18:1) [endoplasmic reticulum membrane] <-> 1-phosphatidyl-1D-myo-inositol (1-16:0, 2-18:1) [Golgi membrane]

22. 1-phosphatidyl-1D-myo-inositol (1-16:1, 2-18:1) transport, ER membrane-Golgi membrane
   1-phosphatidyl-1D-myo-inositol (1-16:1, 2-18:1) [endoplasmic reticulum membrane] <-> 1-phosphatidyl-1D-myo-inositol (1-16:1, 2-18:1) [Golgi membrane]

23. 1-phosphatidyl-1D-myo-inositol (1-18:0, 2-18:1) transport, ER membrane-Golgi membrane
   1-phosphatidyl-1D-myo-inositol (1-18:0, 2-18:1) [endoplasmic reticulum membrane] <-> 1-phosphatidyl-1D-myo-inositol (1-18:0, 2-18:1) [Golgi membrane]

24. 1-phosphatidyl-1D-myo-inositol (1-18:1, 2-18:1) transport, ER membrane-Golgi membrane
   1-phosphatidyl-1D-myo-inositol (1-18:1, 2-18:1) [endoplasmic reticulum membrane] <-> 1-phosphatidyl-1D-myo-inositol (1-18:1, 2-18:1) [Golgi membrane]

25. phosphatidylethanolamine (1-16:0, 2-16:1) transport, Golgi membrane-ER membrane
   phosphatidylethanolamine (1-16:0, 2-16:1) [Golgi membrane] <-> phosphatidylethanolamine (1-16:0, 2-16:1) [endoplasmic reticulum membrane]
   Genes: DRS2

26. phosphatidylethanolamine (1-16:1, 2-16:1) transport, Golgi membrane-ER membrane
   phosphatidylethanolamine (1-16:1, 2-16:1) [Golgi membrane] <-> phosphatidylethanolamine (1-16:1, 2-16:1) [endoplasmic reticulum membrane]
   Genes: DRS2

27. phosphatidylethanolamine (1-18:0, 2-16:1) transport, Golgi membrane-ER membrane
   phosphatidylethanolamine (1-18:0, 2-16:1) [Golgi membrane] <-> phosphatidylethanolamine (1-18:0, 2-16:1) [endoplasmic reticulum membrane]
   Genes: DRS2

28. phosphatidylethanolamine (1-18:1, 2-16:1) transport, Golgi membrane-ER membrane
   phosphatidylethanolamine (1-18:1, 2-16:1) [Golgi membrane] <-> phosphatidylethanolamine (1-18:1, 2-16:1) [endoplasmic reticulum membrane]
   Genes: DRS2

29. phosphatidylethanolamine (1-16:0, 2-18:1) transport, Golgi membrane-ER membrane
   phosphatidylethanolamine (1-16:0, 2-18:1) [Golgi membrane] <-> phosphatidylethanolamine (1-16:0, 2-18:1) [endoplasmic reticulum membrane]
   Genes: DRS2

30. phosphatidylethanolamine (1-16:1, 2-18:1) transport, Golgi membrane-ER membrane
   phosphatidylethanolamine (1-16:1, 2-18:1) [Golgi membrane] <-> phosphatidylethanolamine (1-16:1, 2-18:1) [endoplasmic reticulum membrane]
   Genes: DRS2

31. phosphatidylethanolamine (1-18:0, 2-18:1) transport, Golgi membrane-ER membrane
   phosphatidylethanolamine (1-18:0, 2-18:1) [Golgi membrane] <-> phosphatidylethanolamine (1-18:0, 2-18:1) [endoplasmic reticulum membrane]
   Genes: DRS2

32. phosphatidylethanolamine (1-18:1, 2-18:1) transport, Golgi membrane-ER membrane
   phosphatidylethanolamine (1-18:1, 2-18:1) [Golgi membrane] <-> phosphatidylethanolamine (1-18:1, 2-18:1) [endoplasmic reticulum membrane]
   Genes: DRS2

Subsystem: Transport [erm, gm]